One subsystem of iYL1228 strain model iKP_SF1197, a genome-scale metabolic model of Klebsiella pneumoniae strain iKP_SF1197: 12 reactions and 17 genes.

1. Fumarate reductase, EC 1.3.99.1
   2-Demethylmenaquinol 8 + Fumarate -> 2-Demethylmenaquinone 8 + Succinate  (cytosol)
   Genes: KPSF_04693 and KPSF_04691 and KPSF_04692 and KPSF_04694

2. Succinyl-CoA synthetase (ADP-forming), EC 6.2.1.5
   ATP C10H12N5O13P3 + CoA + Succinate <-> ADP C10H12N5O10P2 + Phosphate + Succinyl-CoA  (cytosol)
   Genes: KPSF_01280 and KPSF_01279

3. Fumarase, EC 4.2.1.2
   Fumarate + H2O <-> L-Malate  (cytosol)
   Genes: KPSF_03156 or KPSF_03157

4. Malate dehydrogenase, EC 1.1.1.299, 1.1.1.37
   L-Malate + NAD+ <-> H+ + NADH + Oxaloacetate  (cytosol)
   Genes: KPSF_03451

5. Citrate synthase, EC 2.3.3.1, 2.3.3.16, 2.3.3.3
   Acetyl-CoA + H2O + Oxaloacetate -> Citrate + CoA + H+  (cytosol)
   Genes: KPSF_01287

6. Aconitase (half-reaction A, Citrate hydro-lyase), EC 4.2.1.3
   Citrate <-> Cis-Aconitate + H2O  (cytosol)
   Genes: KPSF_00226 or KPSF_02451

7. Aconitase (half-reaction B, Isocitrate hydro-lyase), EC 4.2.1.3
   Cis-Aconitate + H2O <-> Isocitrate  (cytosol)
   Genes: KPSF_00226 or KPSF_02451

8. Isocitrate dehydrogenase (NADP), EC 1.1.1.42
   Isocitrate + NADP+ <-> 2-Oxoglutarate + CO2 + NADPH  (cytosol)
   Genes: KPSF_04924

9. 2-Oxogluterate dehydrogenase, EC 1.2.1.52, 1.2.4.2, 1.8.1.4
   2-Oxoglutarate + CoA + NAD+ -> CO2 + NADH + Succinyl-CoA  (cytosol)
   Genes: KPSF_01282 and KPSF_00222 and KPSF_01281

10. Malate dehydrogenase (ubiquinone 8 as acceptor)
   L-Malate + Ubiquinone-8 -> Oxaloacetate + Ubiquinol-8  (cytosol)
   Genes: KPSF_00811

11. Malate dehydrogenase (menaquinone 8 as acceptor)
   L-Malate + Menaquinone 8 -> Menaquinol 8 + Oxaloacetate  (cytosol)
   Genes: KPSF_00811

12. Fumarate reductase
   Fumarate + Menaquinol 8 -> Menaquinone 8 + Succinate  (cytosol)
   Genes: KPSF_04693 and KPSF_04692 and KPSF_04691 and KPSF_04694

Subsystem: Citric Acid Cycle